# Histidine metabolism - Salmonella enterica subsp. enterica serovar Choleraesuis
KEGG pathway sec00340
Organism: Salmonella enterica subsp. enterica serovar Choleraesuis (Prokaryotes > Bacteria > Enterobacteria > Salmonella)
Derived from the reference map by orthology, which does not show that the pathway is active here.
Class: Metabolism > Amino acid metabolism

## Histidine biosynthesis, PRPP => histidine (module M00026, complete in this genome)
(1) 5-Phospho-alpha-D-ribose 1-diphosphate <=> 1-(5-Phospho-D-ribosyl)-ATP. 1-(5-Phospho-D-ribosyl)-ATP + Diphosphate <=> ATP + 5-Phospho-alpha-D-ribose 1-diphosphate (R01071, EC 2.4.2.17). Catalysed by ATP phosphoribosyltransferase: hisG (SCH_2081).
(2) 1-(5-Phospho-D-ribosyl)-ATP => Phosphoribosyl-AMP. 1-(5-Phospho-D-ribosyl)-ATP + H2O <=> Phosphoribosyl-AMP + Diphosphate (R04035, EC 3.6.1.31). Catalysed by phosphoribosyl-AMP cyclohydrolase / phosphoribosyl-ATP pyrophosphohydrolase: hisI (SCH_2088).
(3) Phosphoribosyl-AMP => 5-(5-Phospho-D-ribosylaminoformimino)-1-(5-phosphoribosyl)-imidazole-4-carboxamide. Phosphoribosyl-AMP + H2O <=> 5-(5-Phospho-D-ribosylaminoformimino)-1-(5-phosphoribosyl)-imidazole-4-carboxamide (R04037, EC 3.5.4.19). Catalysed by phosphoribosyl-AMP cyclohydrolase / phosphoribosyl-ATP pyrophosphohydrolase: hisI.
(4) 5-(5-Phospho-D-ribosylaminoformimino)-1-(5-phosphoribosyl)-imidazole-4-carboxamide <=> N-(5'-Phospho-D-1'-ribulosylformimino)-5-amino-1-(5''-phospho-D-ribosyl)-4-imidazolecarboxamide (R04640, EC 5.3.1.16). Catalysed by phosphoribosylformimino-5-aminoimidazole carboxamide ribotide isomerase: hisA (SCH_2086).
(5) N-(5'-Phospho-D-1'-ribulosylformimino)-5-amino-1-(5''-phospho-D-ribosyl)-4-imidazolecarboxamide => D-erythro-1-(Imidazol-4-yl)glycerol 3-phosphate. N-(5'-Phospho-D-1'-ribulosylformimino)-5-amino-1-(5''-phospho-D-ribosyl)-4-imidazolecarboxamide + L-Glutamine <=> D-erythro-1-(Imidazol-4-yl)glycerol 3-phosphate + 1-(5'-Phosphoribosyl)-5-amino-4-imidazolecarboxamide + L-Glutamate (R04558, EC 4.3.2.10). Catalysed by imidazole glycerol-phosphate synthase subunit HisF: hisF (SCH_2087); imidazole glycerol-phosphate synthase subunit HisH: hisH (SCH_2085).
(6) D-erythro-1-(Imidazol-4-yl)glycerol 3-phosphate => 3-(Imidazol-4-yl)-2-oxopropyl phosphate. D-erythro-1-(Imidazol-4-yl)glycerol 3-phosphate <=> 3-(Imidazol-4-yl)-2-oxopropyl phosphate + H2O (R03457, EC 4.2.1.19). Catalysed by imidazoleglycerol-phosphate dehydratase / histidinol-phosphatase: hisB (SCH_2084).
(7) 3-(Imidazol-4-yl)-2-oxopropyl phosphate <=> L-Histidinol phosphate. L-Histidinol phosphate + 2-Oxoglutarate <=> 3-(Imidazol-4-yl)-2-oxopropyl phosphate + L-Glutamate (R03243, EC 2.6.1.9). Catalysed by histidinol-phosphate aminotransferase: SCH_2083.
(8) L-Histidinol phosphate => L-Histidinol. L-Histidinol phosphate + H2O <=> L-Histidinol + Orthophosphate (R03013, EC 3.1.3.15). Catalysed by imidazoleglycerol-phosphate dehydratase / histidinol-phosphatase: hisB.
(9) L-Histidinol => L-Histidinal. L-Histidinol + NAD+ <=> L-Histidinal + NADH + H+ (R03012, EC 1.1.1.23). Catalysed by histidinol dehydrogenase: hisD (SCH_2082).
(10) L-Histidinal => L-Histidine. L-Histidinal + H2O + NAD+ <=> L-Histidine + NADH + H+ (R01163, EC 1.1.1.23). Catalysed by histidinol dehydrogenase: hisD.

## Histidine degradation, histidine => N-formiminoglutamate => glutamate (module M00045, complete in this genome)
(1) L-Histidine => Urocanate. L-Histidine <=> Urocanate + Ammonia (R01168, EC 4.3.1.3). Catalysed by histidine ammonia-lyase: hutH (SCH_0789).
(2) Urocanate => 4-Imidazolone-5-propanoate. 4-Imidazolone-5-propanoate <=> Urocanate + H2O (R02914, EC 4.2.1.49). Catalysed by urocanate hydratase: hutC (SCH_0788).
(3) 4-Imidazolone-5-propanoate => N-Formimino-L-glutamate. 4-Imidazolone-5-propanoate + H2O <=> N-Formimino-L-glutamate (R02288, EC 3.5.2.7). Catalysed by imidazolonepropionase: hutI (SCH_0785).
(4) N-Formimino-L-glutamate => N-Formyl-L-glutamate. Reaction R02286. No gene is listed for this step.
(5) N-Formyl-L-glutamate => L-Glutamate. Reaction R00525. No gene is listed for this step.
  Alternative to steps 4-5: N-Formimino-L-glutamate => L-Glutamate. N-Formimino-L-glutamate + H2O <=> L-Glutamate + Formamide (R02285, EC 3.5.3.8). Catalysed by formiminoglutamase: hutG (SCH_0786).

## Further reactions
  L-Glutamate + L-Cysteine => gamma-L-Glutamyl-L-cysteine. ATP + L-Glutamate + L-Cysteine <=> ADP + Orthophosphate + gamma-L-Glutamyl-L-cysteine (R00894, EC 6.3.2.2). Catalysed by glutamate---cysteine ligase: gshA (SCH_2753).

## Modules complete in this genome
  Histidine biosynthesis, PRPP => histidine (M00026)
  Histidine degradation, histidine => N-formiminoglutamate => glutamate (M00045)
